# Carbon metabolism - Enterococcus faecalis D32
KEGG pathway efd01200
Organism: Enterococcus faecalis D32 (Prokaryotes > Bacteria > Bacilli > Enterococcus)
Genes are placed on KEGG's reference pathway by orthology. The organism may not use every step.
Class: Pathway map

[Glycolysis (Embden-Meyerhof pathway), glucose => pyruvate (module M00001, complete in this genome)]
1. alpha-D-Glucose => alpha-D-Glucose 6-phosphate. ATP + alpha-D-Glucose <=> ADP + alpha-D-Glucose 6-phosphate (R01786, EC 2.7.1.2). Catalysed by glucokinase: EFD32_2401.
2. alpha-D-Glucose 6-phosphate <=> D-Fructose 6-phosphate (R13199, EC 5.3.1.9). Catalysed by glucose-6-phosphate isomerase: EFD32_1229.
3. D-Fructose 6-phosphate => D-Fructose 1,6-bisphosphate. ATP + D-Fructose 6-phosphate <=> ADP + D-Fructose 1,6-bisphosphate (R00756, EC 2.7.1.11). Catalysed by 6-phosphofructokinase 1: EFD32_0858.
4. D-Fructose 1,6-bisphosphate <=> Glycerone phosphate + D-Glyceraldehyde 3-phosphate (R01068, EC 4.1.2.13). Catalysed by fructose-bisphosphate aldolase, class II: EFD32_0975.
5. Glycerone phosphate <=> D-Glyceraldehyde 3-phosphate. D-Glyceraldehyde 3-phosphate <=> Glycerone phosphate (R01015, EC 5.3.1.1). Catalysed by triosephosphate isomerase (TIM): EFD32_1618.
6. D-Glyceraldehyde 3-phosphate <=> 3-Phospho-D-glyceroyl phosphate. D-Glyceraldehyde 3-phosphate + Orthophosphate + NAD+ <=> 3-Phospho-D-glyceroyl phosphate + NADH + H+ (R01061, EC 1.2.1.12). Catalysed by glyceraldehyde 3-phosphate dehydrogenase (phosphorylating): EFD32_1272, EFD32_1620.
7. 3-Phospho-D-glyceroyl phosphate <=> 3-Phospho-D-glycerate. ATP + 3-Phospho-D-glycerate <=> ADP + 3-Phospho-D-glyceroyl phosphate (R01512, EC 2.7.2.3). Catalysed by phosphoglycerate kinase: EFD32_1619.
8. 3-Phospho-D-glycerate <=> 2-Phospho-D-glycerate. 2-Phospho-D-glycerate <=> 3-Phospho-D-glycerate (R01518, EC 5.4.2.11). Catalysed by 2,3-bisphosphoglycerate-dependent phosphoglycerate mutase: EFD32_0140.
9. 2-Phospho-D-glycerate <=> Phosphoenolpyruvate. 2-Phospho-D-glycerate <=> Phosphoenolpyruvate + H2O (R00658, EC 4.2.1.11). Catalysed by enolase 1/2/3: EFD32_1617.
10. Phosphoenolpyruvate => Pyruvate. ATP + Pyruvate <=> ADP + Phosphoenolpyruvate (R00200, EC 2.7.1.40). Catalysed by pyruvate kinase: EFD32_0859.

[Pentose phosphate pathway, oxidative phase, glucose-6P => ribulose-5P (module M00006, complete in this genome)]
1. beta-D-Glucose 6-phosphate => D-Glucono-1,5-lactone 6-phosphate. beta-D-Glucose 6-phosphate + NADP+ <=> D-Glucono-1,5-lactone 6-phosphate + NADPH + H+ (R02736, EC 1.1.1.363, 1.1.1.49). Catalysed by glucose-6-phosphate 1-dehydrogenase: EFD32_0818. Alternatively: beta-D-Glucose 6-phosphate + NAD+ <=> D-Glucono-1,5-lactone 6-phosphate + NADH + H+ (R10907, EC 1.1.1.363). Catalysed by glucose-6-phosphate 1-dehydrogenase: EFD32_0818.
2. D-Glucono-1,5-lactone 6-phosphate => 6-Phospho-D-gluconate. D-Glucono-1,5-lactone 6-phosphate + H2O <=> 6-Phospho-D-gluconate (R02035, EC 3.1.1.31). Catalysed by 6-phosphogluconolactonase: EFD32_1579.
3. 6-Phospho-D-gluconate => D-Ribulose 5-phosphate. 6-Phospho-D-gluconate + NADP+ <=> D-Ribulose 5-phosphate + CO2 + NADPH + H+ (R01528, EC 1.1.1.44). Catalysed by 6-phosphogluconate dehydrogenase: EFD32_0862, EFD32_2717. Alternatively: 6-Phospho-D-gluconate + NAD+ <=> D-Ribulose 5-phosphate + CO2 + NADH + H+ (R10221, EC 1.1.1.343). Catalysed by 6-phosphogluconate dehydrogenase: EFD32_0862, EFD32_2717.

[Pyruvate oxidation, pyruvate => acetyl-CoA (module M00307, complete in this genome)]
1. Pyruvate + Thiamin diphosphate => 2-(alpha-Hydroxyethyl)thiamine diphosphate. Pyruvate + Thiamin diphosphate <=> 2-(alpha-Hydroxyethyl)thiamine diphosphate + CO2 (R00014, EC 1.2.4.1). Catalysed by pyruvate dehydrogenase E1 component subunit alpha: EFD32_1165; pyruvate dehydrogenase E1 component subunit beta: EFD32_1166.
2. 2-(alpha-Hydroxyethyl)thiamine diphosphate + Enzyme N6-(lipoyl)lysine <=> [Dihydrolipoyllysine-residue acetyltransferase] S-acetyldihydrolipoyllysine + Thiamin diphosphate (R03270, EC 1.2.4.1). Catalysed by pyruvate dehydrogenase E1 component subunit alpha: EFD32_1165; pyruvate dehydrogenase E1 component subunit beta: EFD32_1166.
3. [Dihydrolipoyllysine-residue acetyltransferase] S-acetyldihydrolipoyllysine => Acetyl-CoA + Enzyme N6-(dihydrolipoyl)lysine. Acetyl-CoA + Enzyme N6-(dihydrolipoyl)lysine <=> CoA + [Dihydrolipoyllysine-residue acetyltransferase] S-acetyldihydrolipoyllysine (R02569, EC 2.3.1.12). Catalysed by pyruvate dehydrogenase E2 component (dihydrolipoyllysine-residue acetyltransferase): pdhC (EFD32_1167).
Alternative to steps 1-3: Pyruvate => Acetyl-CoA. Pyruvate + CoA + NAD+ <=> Acetyl-CoA + CO2 + NADH + H+ (R00209, EC 1.2.1.104). Catalysed by pyruvate dehydrogenase E1 component subunit alpha: EFD32_1165; pyruvate dehydrogenase E1 component subunit beta: EFD32_1166; dihydrolipoyl dehydrogenase: EFD32_1168, EFD32_1396; pyruvate dehydrogenase E2 component (dihydrolipoyllysine-residue acetyltransferase): pdhC. Alternatively: 2 Reduced ferredoxin + Acetyl-CoA + CO2 + 2 H+ <=> 2 Oxidized ferredoxin + Pyruvate + CoA (R01196, EC 1.2.7.1). Catalysed by pyruvate-ferredoxin/flavodoxin oxidoreductase: EFD32_1749, EFD32_2128. Alternatively: Pyruvate + CoA + Oxidized flavodoxin <=> Acetyl-CoA + CO2 + Reduced flavodoxin (R10866, EC 1.2.8.1). Catalysed by pyruvate-ferredoxin/flavodoxin oxidoreductase: EFD32_1749, EFD32_2128.
4. Enzyme N6-(dihydrolipoyl)lysine => Enzyme N6-(lipoyl)lysine. Enzyme N6-(dihydrolipoyl)lysine + NAD+ <=> Enzyme N6-(lipoyl)lysine + NADH + H+ (R07618, EC 1.8.1.4). Catalysed by dihydrolipoyl dehydrogenase: EFD32_1168, EFD32_1396.

[Cysteine biosynthesis, serine => cysteine (module M00021, complete in this genome)]
1. L-Serine => O-Acetyl-L-serine. L-Serine + Acetyl-CoA <=> O-Acetyl-L-serine + CoA (R00586, EC 2.3.1.30). Catalysed by serine O-acetyltransferase: EFD32_0044.
2. O-Acetyl-L-serine + Hydrogen sulfide => L-Cysteine. O-Acetyl-L-serine + Hydrogen sulfide <=> L-Cysteine + Acetate (R00897, EC 2.5.1.47). Catalysed by cysteine synthase: EFD32_0228, EFD32_1327.

[Phosphate acetyltransferase-acetate kinase pathway, acetyl-CoA => acetate (module M00579, complete in this genome)]
1. Acetyl-CoA <=> Acetyl phosphate. Acetyl-CoA + Orthophosphate <=> CoA + Acetyl phosphate (R00230, EC 2.3.1.8). Catalysed by phosphate acetyltransferase: EFD32_0760.
2. Acetyl phosphate <=> Acetate. ATP + Acetate <=> ADP + Acetyl phosphate (R00315, EC 2.7.2.1). Catalysed by acetate kinase: EFD32_1638.

[Pentose phosphate pathway (Pentose phosphate cycle) (module M00004, partly present)]
1. beta-D-Glucose 6-phosphate => D-Glucono-1,5-lactone 6-phosphate. Reaction R02736 (EFD32_0818), as in step 1 of module M00006. Alternatively: Reaction R10907 (EFD32_0818), as in step 1 of module M00006.
2. D-Glucono-1,5-lactone 6-phosphate => 6-Phospho-D-gluconate. Reaction R02035 (EFD32_1579), as in step 2 of module M00006.
3. 6-Phospho-D-gluconate => D-Ribulose 5-phosphate. Reaction R01528 (EFD32_0862, EFD32_2717), as in step 3 of module M00006. Alternatively: Reaction R10221 (EFD32_0862, EFD32_2717), as in step 3 of module M00006.
4. D-Ribulose 5-phosphate <=> D-Xylulose 5-phosphate (R01529, EC 5.1.3.1). Catalysed by ribulose-phosphate 3-epimerase: EFD32_2694.
5. From the product of step 3: D-Ribulose 5-phosphate <=> D-Ribose 5-phosphate. D-Ribose 5-phosphate <=> D-Ribulose 5-phosphate (R01056, EC 5.3.1.6). Catalysed by ribose 5-phosphate isomerase A: EFD32_0142.
6. D-Ribose 5-phosphate + D-Xylulose 5-phosphate <=> Sedoheptulose 7-phosphate + D-Glyceraldehyde 3-phosphate. Sedoheptulose 7-phosphate + D-Glyceraldehyde 3-phosphate <=> D-Ribose 5-phosphate + D-Xylulose 5-phosphate (R01641, EC 2.2.1.1). Catalysed by transketolase: EFD32_1324.
7. Sedoheptulose 7-phosphate + D-Glyceraldehyde 3-phosphate <=> D-Erythrose 4-phosphate + D-Fructose 6-phosphate. Reaction R08575. No gene is listed for this step.
8. D-Erythrose 4-phosphate + D-Xylulose 5-phosphate <=> D-Fructose 6-phosphate + D-Glyceraldehyde 3-phosphate. D-Fructose 6-phosphate + D-Glyceraldehyde 3-phosphate <=> D-Erythrose 4-phosphate + D-Xylulose 5-phosphate (R01067, EC 2.2.1.1). Catalysed by transketolase: EFD32_1324.
9. D-Fructose 6-phosphate <=> alpha-D-Glucose 6-phosphate. Reaction R13199 (EFD32_1229), as in step 2 of module M00001.
10. alpha-D-Glucose 6-phosphate <=> beta-D-Glucose 6-phosphate (R02739, EC 5.3.1.9). Catalysed by glucose-6-phosphate isomerase: EFD32_1229.

[Semi-phosphorylative Entner-Doudoroff pathway, gluconate => glycerate-3P (module M00308, partly present)]
1. D-Gluconic acid => 2-Dehydro-3-deoxy-D-gluconate. Reaction R01538. No gene is listed for this step.
2. 2-Dehydro-3-deoxy-D-gluconate => 2-Dehydro-3-deoxy-6-phospho-D-gluconate. ATP + 2-Dehydro-3-deoxy-D-gluconate <=> ADP + 2-Dehydro-3-deoxy-6-phospho-D-gluconate (R01541, EC 2.7.1.45). Catalysed by 2-dehydro-3-deoxygluconokinase: EFD32_0356, EFD32_0655.
3. 2-Dehydro-3-deoxy-6-phospho-D-gluconate <=> D-Glyceraldehyde 3-phosphate + Pyruvate (R05605, EC 4.1.2.14). Catalysed by 2-dehydro-3-deoxyphosphogluconate aldolase / (4S)-4-hydroxy-2-oxoglutarate aldolase: EFD32_0355, EFD32_2709.
4. D-Glyceraldehyde 3-phosphate <=> 3-Phospho-D-glyceroyl phosphate. Reaction R01061 (EFD32_1272, EFD32_1620), as in step 6 of module M00001.
5. 3-Phospho-D-glyceroyl phosphate <=> 3-Phospho-D-glycerate. Reaction R01512 (EFD32_1619), as in step 7 of module M00001.

[Further reactions]
Acetyl-CoA => Malonyl-CoA. ATP + Acetyl-CoA + HCO3- <=> ADP + Orthophosphate + Malonyl-CoA (R00742, EC 6.4.1.2). Catalysed by acetyl-CoA carboxylase, biotin carboxylase subunit: EFD32_2482; acetyl-CoA carboxylase carboxyl transferase subunit alpha: EFD32_2480; acetyl-CoA carboxylase carboxyl transferase subunit beta: EFD32_2481; acetyl-CoA carboxylase biotin carboxyl carrier protein: EFD32_2484.
Acetoacetyl-CoA <=> Acetyl-CoA. 2 Acetyl-CoA <=> CoA + Acetoacetyl-CoA (R00238, EC 2.3.1.9). Catalysed by acetyl-CoA C-acetyltransferase: EFD32_1176.
(R)-3-Hydroxybutanoyl-CoA <=> Crotonoyl-CoA. (R)-3-Hydroxybutanoyl-CoA <=> Crotonoyl-CoA + H2O (R03027, EC 4.2.1.55). Catalysed by 3-hydroxybutyryl-CoA dehydratase: EFD32_1569.
D-Erythrose 4-phosphate + Glycerone phosphate => Sedoheptulose 1,7-bisphosphate. Sedoheptulose 1,7-bisphosphate <=> Glycerone phosphate + D-Erythrose 4-phosphate (R01829, EC 4.1.2.13). Catalysed by fructose-bisphosphate aldolase, class II: EFD32_0975.
Pyruvate => Phosphoenolpyruvate. ATP + Pyruvate + Orthophosphate <=> AMP + Phosphoenolpyruvate + Diphosphate (R00206, EC 2.7.9.1). Catalysed by pyruvate, orthophosphate dikinase: EFD32_0837.
Pyruvate => Oxaloacetate. ATP + Pyruvate + HCO3- <=> ADP + Orthophosphate + Oxaloacetate (R00344, EC 6.4.1.1). Catalysed by pyruvate carboxylase: EFD32_2073.
Hydrogen peroxide => Oxygen. 2 Hydrogen peroxide <=> Oxygen + 2 H2O (R00009, EC 1.11.1.6). Catalysed by catalase: EFD32_1337.
Glycine => L-Serine. 5,10-Methylenetetrahydrofolate + Glycine + H2O <=> Tetrahydrofolate + L-Serine (R00945, EC 2.1.2.1). Catalysed by glycine hydroxymethyltransferase: EFD32_2120.
Glycine => Ammonia. Glycine + Tetrahydrofolate + NAD+ <=> 5,10-Methylenetetrahydrofolate + Ammonia + CO2 + NADH + H+ (R01221, EC 1.4.1.27). Catalysed by dihydrolipoyl dehydrogenase: EFD32_1168, EFD32_1396; glycine cleavage system H protein: EFD32_2107.
(S)-Malate <=> Pyruvate. (S)-Malate + NAD+ <=> Pyruvate + CO2 + NADH + H+ (R00214, EC 1.1.1.38). Catalysed by malate dehydrogenase (oxaloacetate-decarboxylating): EFD32_1008, EFD32_2867.
Formate + Tetrahydrofolate => 10-Formyltetrahydrofolate. Tetrahydrofolate + Formate + ATP <=> ADP + Orthophosphate + 10-Formyltetrahydrofolate (R00943, EC 6.3.4.3). Catalysed by formate--tetrahydrofolate ligase: EFD32_1459.
10-Formyltetrahydrofolate => 5,10-Methenyltetrahydrofolate. 5,10-Methenyltetrahydrofolate + H2O <=> 10-Formyltetrahydrofolate + H+ (R01655, EC 3.5.4.9). Catalysed by methylenetetrahydrofolate dehydrogenase (NADP+) / methenyltetrahydrofolate cyclohydrolase: EFD32_0793.
5,10-Methenyltetrahydrofolate => 5,10-Methylenetetrahydrofolate. 5,10-Methylenetetrahydrofolate + NADP+ <=> 5,10-Methenyltetrahydrofolate + NADPH (R01220, EC 1.5.1.5). Catalysed by methylenetetrahydrofolate dehydrogenase (NADP+) / methenyltetrahydrofolate cyclohydrolase: EFD32_0793.
Dihydrolipoylprotein => Lipoylprotein. Dihydrolipoylprotein + NAD+ <=> Lipoylprotein + NADH + H+ (R03815, EC 1.8.1.4). Catalysed by dihydrolipoyl dehydrogenase: EFD32_1168, EFD32_1396.
D-Ribose 5-phosphate <=> 5-Phospho-alpha-D-ribose 1-diphosphate. ATP + D-Ribose 5-phosphate <=> AMP + 5-Phospho-alpha-D-ribose 1-diphosphate (R01049, EC 2.7.6.1). Catalysed by ribose-phosphate pyrophosphokinase: EFD32_1727, prs_1 (EFD32_2735).
2-Oxoglutarate => Succinyl-CoA. 2-Oxoglutarate + CoA + NAD+ <=> Succinyl-CoA + CO2 + NADH + H+ (R08549, EC 1.2.1.105). Catalysed by dihydrolipoyl dehydrogenase: EFD32_1168, EFD32_1396.
alpha-D-Glucose 6-phosphate <=> beta-D-Fructose 6-phosphate (R02740, EC 5.3.1.9). Catalysed by glucose-6-phosphate isomerase: EFD32_1229.
L-Serine => Ammonia + Pyruvate. L-Serine <=> Pyruvate + Ammonia (R00220, EC 4.3.1.17). Catalysed by L-serine dehydratase: EFD32_0091, EFD32_0092, sdaAB_2 (EFD32_2337), EFD32_2338.
Ammonia => Carbamoyl phosphate. ATP + Ammonia + HCO3- <=> ADP + Carbamoyl phosphate + H2O (R00150, EC 2.7.2.2). Catalysed by carbamate kinase: EFD32_0099, EFD32_0320, EFD32_0553, arcC_3 (EFD32_2144).
D-Gluconic acid => 6-Phospho-D-gluconate. ATP + D-Gluconic acid <=> ADP + 6-Phospho-D-gluconate (R01737, EC 2.7.1.12). Catalysed by gluconokinase: EFD32_2789.
Links beta-D-Glucose and D-Glucono-1,5-lactone. beta-D-Glucose + NAD+ <=> D-Glucono-1,5-lactone + NADH + H+ (R01520, EC 1.1.1.47). Catalysed by glucose 1-dehydrogenase: EFD32_2003.
Links beta-D-Glucose and D-Glucono-1,5-lactone. beta-D-Glucose + NADP+ <=> D-Glucono-1,5-lactone + NADPH + H+ (R01521, EC 1.1.1.47). Catalysed by glucose 1-dehydrogenase: EFD32_2003.

[Modules complete in this genome]
Cysteine biosynthesis, serine => cysteine (M00021)
Glycolysis, core module involving three-carbon compounds (M00002)
PRPP biosynthesis, ribose-5P => PRPP (M00005)
Pentose phosphate pathway, oxidative phase, glucose-6P => ribulose-5P (M00006)
Glycolysis (Embden-Meyerhof pathway), glucose => pyruvate (M00001)
Phosphate acetyltransferase-acetate kinase pathway, acetyl-CoA => acetate (M00579)
Pyruvate oxidation, pyruvate => acetyl-CoA (M00307)
